One subsystem of GCA_000024265.1 (dienerlab/2026_strain_course), a genome-scale metabolic model of an organism or community that the file does not name: 5 reactions and 1 gene.

1. glutamine racemase, EC 5.1.1.10, 5.1.1.1
   L-Glutamine <=> D-Glutamine  (cytosol)
   Genes: CP001726_1_2781

2. serine racemase, EC 5.1.1.10, 5.1.1.1
   L-Serine <=> D-Serine  (cytosol)
   Genes: CP001726_1_2781

3. ornithine racemase, EC 5.1.1.10, 5.1.1.1
   Ornithine <=> D-Ornithine  (cytosol)
   Genes: CP001726_1_2781

4. 2-Amino-3-mercaptopropionic acid racemase, EC 5.1.1.10, 5.1.1.1
   L-Cysteine <=> D-Cysteine  (cytosol)
   Genes: CP001726_1_2781

5. amino-acid racemase, EC 5.1.1.10, 5.1.1.1
   L-Amino acid <=> D-Amino acid  (cytosol)
   Genes: CP001726_1_2781

Subsystem: L-lysine degradation V